One subsystem of acAMD-5 (celawson87/reverseEcology), a genome-scale metabolic model of an organism or community that the file does not name: 6 reactions and 5 genes.
The model file names no subsystems; reactions are grouped by the subsystem or pathway that their identifiers have in BiGG, VMH, KEGG or MetaCyc, so a group may be only a fragment of its pathway.

1. myo-Inositol 4-phosphate phosphahydrolase, EC 3.1.3.25
   H2O + Inositol 4-phosphate -> Phosphate + H+ + L-Inositol  (cytosol)
   Genes: acAMD-5_CDS_2270

2. 2,4,6/3,5-Pentahydroxycyclohexanone hydro-lyase, EC 4.2.1.44
   2-Inosose -> H2O + DKDI  (cytosol)
   Genes: acAMD-5_CDS_1983

3. rxn12147, EC 3.7.1.-, 3.7.1.22
   H2O + DKDI -> H+ + 5-Deoxy glucuronic acid  (cytosol)
   Genes: acAMD-5_CDS_2229

4. rxn12146, EC 5.3.1.-
   5-Deoxy glucuronic acid <-> DKH  (cytosol)
   Genes: acAMD-5_CDS_1980

5. myo-Inositol 1-phosphate phosphahydrolase, EC 3.1.3.25
   H2O + Inositol 1-phosphate -> Phosphate + H+ + L-Inositol  (cytosol)
   Genes: acAMD-5_CDS_2270

6. 5-Dehydro-2-deoxy-D-glyconate-6-phosphate, EC 4.1.2.29
   DKHP <-> Glycerone-phosphate + 3-Oxopropanoate  (cytosol)
   Genes: acAMD-5_CDS_1981

Genes: acAMD-5_CDS_2229, acAMD-5_CDS_2270, acAMD-5_CDS_1983, acAMD-5_CDS_1980, acAMD-5_CDS_1981

Subsystem: Inositol phosphate metabolism